Pathway: Fructose and mannose metabolism - Listeria monocytogenes NE dc2014
KEGG pathway lmok00051
Organism: Listeria monocytogenes NE dc2014 (Prokaryotes > Bacteria > Bacilli > Listeria)
Derived from the reference map by orthology, which does not show that the pathway is active here.
Class: Metabolism > Carbohydrate metabolism

GDP-Man biosynthesis, Fru-6P => GDP-Man (module M01000, partly present):
(1) D-Fructose 6-phosphate <=> D-Mannose 6-phosphate. D-Mannose 6-phosphate <=> D-Fructose 6-phosphate (R00772, EC 5.3.1.8). Catalysed by mannose-6-phosphate isomerase: CQ02_10935.
(2) D-Mannose 6-phosphate <=> D-Mannose 1-phosphate (R01818, EC 5.4.2.8). Catalysed by phosphomannomutase: CQ02_04510.
(3) D-Mannose 1-phosphate => GDP-mannose. Reaction R00885. No gene is listed for this step.

Further reactions:
  D-Fructose => D-Fructose 6-phosphate. ATP + D-Fructose <=> ADP + D-Fructose 6-phosphate (R00760, EC 2.7.1.4). Catalysed by fructokinase: CQ02_04240.
  D-Fructose 6-phosphate => D-Fructose 1,6-bisphosphate. ATP + D-Fructose 6-phosphate <=> ADP + D-Fructose 1,6-bisphosphate (R00756, EC 2.7.1.11). Catalysed by 6-phosphofructokinase 1: CQ02_08055.
  D-Fructose 1,6-bisphosphate => D-Fructose 6-phosphate. D-Fructose 1,6-bisphosphate + H2O <=> D-Fructose 6-phosphate + Orthophosphate (R00762, EC 3.1.3.11). Catalysed by fructose-1,6-bisphosphatase III: CQ02_04330.
  D-Glyceraldehyde 3-phosphate <=> Glycerone phosphate (R01015, EC 5.3.1.1). Catalysed by triosephosphate isomerase (TIM): CQ02_01905, tpiA (CQ02_12470).
  D-Fructose 1-phosphate => D-Fructose 1,6-bisphosphate. ATP + D-Fructose 1-phosphate <=> ADP + D-Fructose 1,6-bisphosphate (R13203, EC 2.7.1.56). Catalysed by 1-phosphofructokinase: CQ02_10855, CQ02_11780.
  D-Fructose => D-Fructose 1-phosphate. Protein N(pi)-phospho-L-histidine + D-Fructose <=> Protein histidine + D-Fructose 1-phosphate (R03232, EC 2.7.1.202). Catalysed by fructose PTS system EIIA component: CQ02_01965, CQ02_02185, CQ02_02305, CQ02_03385, CQ02_11100; fructose PTS system EIIB component: CQ02_02190, CQ02_02310, CQ02_11095; fructose PTS system EIIBC or EIIC component: CQ02_01970, CQ02_02195, CQ02_02315, CQ02_11090, CQ02_11775, CQ02_13985.
  D-Mannose => D-Mannose 6-phosphate. Protein N(pi)-phospho-L-histidine + D-Mannose <=> Protein histidine + D-Mannose 6-phosphate (R02630, EC 2.7.1.191). Catalysed by mannose PTS system EIIA component: CQ02_00130, CQ02_04095, CQ02_10310; mannose PTS system EIIAB component: CQ02_00580; mannose PTS system EIIC component: CQ02_00140, CQ02_00585, CQ02_04085; mannose PTS system EIID component: CQ02_00145, CQ02_00590, CQ02_04080.
  L-Rhamnose <=> L-Rhamnulose (R02437, EC 5.3.1.14). Catalysed by L-rhamnose isomerase: CQ02_14595.
  L-Rhamnulose => L-Rhamnulose 1-phosphate. ATP + L-Rhamnulose <=> ADP + L-Rhamnulose 1-phosphate (R03014, EC 2.7.1.5). Catalysed by rhamnulokinase: CQ02_14600.
  L-Rhamnulose 1-phosphate => (S)-Lactaldehyde + Glycerone phosphate. L-Rhamnulose 1-phosphate <=> Glycerone phosphate + (S)-Lactaldehyde (R02263, EC 4.1.2.19). Catalysed by rhamnulose-1-phosphate aldolase: CQ02_14590.
  D-Sorbitol => Sorbitol 6-phosphate. Protein N(pi)-phospho-L-histidine + D-Sorbitol <=> Protein histidine + Sorbitol 6-phosphate (R05820, EC 2.7.1.198). Catalysed by glucitol/sorbitol PTS system EIIA component: CQ02_02940; glucitol/sorbitol PTS system EIIB component: CQ02_02945; glucitol/sorbitol PTS system EIIC component: CQ02_02950.
  L-Fuculose 1-phosphate => (S)-Lactaldehyde + Glycerone phosphate. L-Fuculose 1-phosphate <=> Glycerone phosphate + (S)-Lactaldehyde (R02262, EC 4.1.2.17). Catalysed by L-fuculose-phosphate aldolase: CQ02_10850.
  D-Allose 6-phosphate <=> D-Allulose 6-phosphate (R09030, EC 5.3.1.6). Catalysed by ribose 5-phosphate isomerase B: CQ02_13575.
  Mannitol => D-Mannitol 1-phosphate. Protein N(pi)-phospho-L-histidine + Mannitol <=> Protein histidine + D-Mannitol 1-phosphate (R02704, EC 2.7.1.197). Catalysed by mannitol PTS system EIIA component: CQ02_14310; mannitol PTS system EIICBA or EIICB component: CQ02_14320.
